Mada85 (Talon-Jost/SynCom): L-leucine degradation I
Organism: an organism or community that the file does not name
11 reactions and 15 genes.

- 2-Oxoglutarate + L-Leucine <-> L-Glutamate + 4MOP in the cytosol. L-Leucine:2-oxoglutarate aminotransferase (EC 2.6.1.42), encoded by gnl_DSMZ_unitig_0_quiver_consensus_943198_944280. KEGG R01090; MetaNetX MNXR96229.
- 2-Oxoglutarate + L-Valine <-> L-Glutamate + 3-Methyl-2-oxobutanoate in the cytosol. L-Valine:2-oxoglutarate aminotransferase (EC 2.6.1.42), encoded by gnl_DSMZ_unitig_0_quiver_consensus_943198_944280. KEGG R01214; MetaNetX MNXR96230.
- 2-Oxoglutarate + L-Isoleucine <-> L-Glutamate + 3MOP in the cytosol. L-Isoleucine:2-oxoglutarate aminotransferase (EC 2.6.1.42), encoded by gnl_DSMZ_unitig_0_quiver_consensus_943198_944280. KEGG R02199; MetaNetX MNXR96228.
- NAD + CoA + 3MOP -> CO2 + NADH + 2-Methylbutyryl-CoA in the cytosol. (S)-3-methyl-2-oxopentanoate:NAD+ 2-oxidoreductase (CoA-methylbutanoylating) (EC 1.2.1.25), encoded by gnl_DSMZ_unitig_0_quiver_consensus_1345221_1343824 and gnl_DSMZ_unitig_0_quiver_consensus_2909720_2908755. MetaNetX MNXR102174.
- NAD + CoA + 3-Methyl-2-oxobutanoate -> CO2 + NADH + Isobutyryl-CoA in the cytosol. 3-methyl-2-oxobutanoate:NAD+ oxidoreductase (CoA-mehtylpropanoylating) (EC 1.2.1.25), encoded by gnl_DSMZ_unitig_0_quiver_consensus_1345221_1343824 and gnl_DSMZ_unitig_0_quiver_consensus_2909720_2908755. KEGG R01210; MetaNetX MNXR102173.
- NAD + CoA + 4MOP -> CO2 + NADH + Isovaleryl-CoA in the cytosol. 4-methyl-2-oxopentanoate:NAD+ oxidoreductase (CoA-mehtylpropanoylating) (EC 1.2.1.25), encoded by gnl_DSMZ_unitig_0_quiver_consensus_1345221_1343824 and gnl_DSMZ_unitig_0_quiver_consensus_2909720_2908755. KEGG R01651; MetaNetX MNXR102172.
- H+ + FAD + Isovaleryl-CoA -> FADH2 + Dimethylacryloyl-CoA in the cytosol. 3-Methylbutanoyl-CoA:(acceptor) 2,3-oxidoreductase (EC 1.3.8.4), encoded by gnl_DSMZ_unitig_0_quiver_consensus_2195484_2194336 or gnl_DSMZ_unitig_0_quiver_consensus_2391912_2390740 or gnl_DSMZ_unitig_0_quiver_consensus_3282216_3283349 or gnl_DSMZ_unitig_0_quiver_consensus_3288354_3287230 or gnl_DSMZ_unitig_0_quiver_consensus_45090_46202. KEGG R04095; MetaNetX MNXR95318.
- ATP + H2CO3 + Dimethylacryloyl-CoA -> Phosphate + H+ + ADP + 3-Methylglutaconyl-CoA in the cytosol. 3-Methylcrotonoyl-CoA:carbon-dioxide ligase (ADP-forming) (EC 6.4.1.4), encoded by (gnl_DSMZ_unitig_0_quiver_consensus_1970361_1971827 or gnl_DSMZ_unitig_0_quiver_consensus_2400303_2402060 or gnl_DSMZ_unitig_0_quiver_consensus_522972_524327) and (gnl_DSMZ_unitig_0_quiver_consensus_2374985_2376556 or gnl_DSMZ_unitig_0_quiver_consensus_2390701_2389217). KEGG R04138; MetaNetX MNXR101411.
- HMG-CoA <-> H2O + 3-Methylglutaconyl-CoA in the cytosol. (S)-3-Hydroxy-3-methylglutaryl-CoA hydro-lyase (trans-3-methylglutaconyl-CoA-forming) (EC 4.2.1.18), encoded by gnl_DSMZ_unitig_0_quiver_consensus_712444_713202. KEGG R02085; MetaNetX MNXR107307.
- HMG-CoA -> Acetyl-CoA + Acetoacetate in the cytosol. (S)-3-hydroxy-3-methylglutaryl-CoA acetoacetate-lyase (acetyl-CoA-forming) (EC 4.1.3.4), encoded by gnl_DSMZ_unitig_0_quiver_consensus_377842_378732. KEGG R01360; MetaNetX MNXR106950.
- 3-Hydroxy-3-(4-methylpent-3-en-1-yl)glutaryl-CoA <-> Acetate + 7-Methyl-3-oxo-6-octenoyl-CoA in the cytosol. 3-hydroxy-3-(4-methylpent-3-en-1-yl)glutaryl-CoA acetate-lyase (7-methyl-3-oxooct-6-enoyl-CoA-forming) (EC 4.1.3.4), encoded by gnl_DSMZ_unitig_0_quiver_consensus_377842_378732. KEGG R08090; MetaNetX MNXR111669.

Genes: gnl_DSMZ_unitig_0_quiver_consensus_943198_944280, gnl_DSMZ_unitig_0_quiver_consensus_1345221_1343824, gnl_DSMZ_unitig_0_quiver_consensus_2909720_2908755, gnl_DSMZ_unitig_0_quiver_consensus_377842_378732, gnl_DSMZ_unitig_0_quiver_consensus_712444_713202, gnl_DSMZ_unitig_0_quiver_consensus_2195484_2194336, gnl_DSMZ_unitig_0_quiver_consensus_2391912_2390740, gnl_DSMZ_unitig_0_quiver_consensus_3282216_3283349, gnl_DSMZ_unitig_0_quiver_consensus_3288354_3287230, gnl_DSMZ_unitig_0_quiver_consensus_45090_46202, gnl_DSMZ_unitig_0_quiver_consensus_1970361_1971827, gnl_DSMZ_unitig_0_quiver_consensus_2400303_2402060, gnl_DSMZ_unitig_0_quiver_consensus_522972_524327, gnl_DSMZ_unitig_0_quiver_consensus_2374985_2376556, gnl_DSMZ_unitig_0_quiver_consensus_2390701_2389217